Arginine and proline metabolism in Mycoplasmoides pneumoniae M129
Subsystem of Mycoplasma_pneumoniae_M129_SEED_model (yw595/SEED), a genome-scale metabolic model of Mycoplasmoides pneumoniae M129. It holds 3 reactions and 3 genes.
The model file names no subsystems; reactions are grouped by the subsystem or pathway that their identifiers have in BiGG, VMH, KEGG or MetaCyc, so a group may be only a fragment of its pathway.

1. L-Arginine iminohydrolase (rxn00395), EC 3.5.3.6
   H2O + L-Arginine -> NH3 + Citrulline  (cytosol)
   Genes: (peg.304) or (peg.305)

2. Carbamoyl-phosphate:L-ornithine carbamoyltransferase (rxn01019), EC 2.1.3.3
   Ornithine + Carbamoylphosphate <-> Phosphate + 2 H+ + Citrulline  (cytosol)
   Genes: peg.306

3. L-Arginine iminohydrolase (rxn00395), EC 3.5.3.6
   H2O + L-Arginine -> NH3 + Citrulline  (cytosol)
   Genes: (peg.304) or (peg.305)

Genes: peg.304, peg.305, peg.306